Cardiolipin Biosynthesis CL(10:0/14:1(9Z)/16:1(11Z)/24:1(11Z)) (PW004588)

Organism: Saccharomyces cerevisiae S288C
Source: YMDB

Proteins:
Probable 1-acyl-sn-glycerol-3-phosphate acyltransferase (SLC1, YDL052C, P33333); Glycerol-3-phosphate O-acyltransferase 1 (GPT1, YBL011W, P32784); Glycerol-3-phosphate O-acyltransferase 2 (GPT2, YKR067W, P36148); Lysophospholipid acyltransferase (ALE1, YOR175C, Q08548); CDP-diacylglycerol--glycerol-3-phosphate 3-phosphatidyltransferase (PGS1, YCL004W, P25578); Phosphatidate cytidylyltransferase (CDS1, YBR029C, P38221); Cardiolipin synthase (CRD1, YDL142C, Q07560); Lipase 5 (TGL5, YOR081C, Q12043); Lipase 4 (TGL4, YKR089C, P36165); Phosphatidylglycerophosphatase GEP4, mitochondrial (GEP4, YHR100C, P38812); Taz1p (N1NWI7); Cld1p (N1P9W4); Mitochondrial distribution and morphology protein 35 (MDM35, YKL053C-A, O60200); Mitochondrial distribution and morphology protein 10 (MDM10, YAL010C, P18409); Maintenance of mitochondrial morphology protein 1 (MMM1, YLL006W, P41800); Mitochondrial distribution and morphology protein 34 (MDM34, YGL219C, P53083); Phosphatidate cytidylyltransferase, mitochondrial (TAM41, YGR046W, P53230); Protein UPS1, mitochondrial (UPS1, YLR193C, Q05776); Lysophosphatidic acid:oleoyl-CoA acyltransferase 1 (LOA1, YPR139C, Q06508); Mitochondrial distribution and morphology protein 12 (MDM12, YOL009C, Q92328)

Metabolites:
Coenzyme A; Glycerol 3-phosphate; Pyrophosphate; LPA(16:0/0:0); Cytidine triphosphate; Palmityl-CoA; Dihydroxyacetone phosphate; Cytidine monophosphate; NADPH; NADP; hexadec-2-enoyl-CoA; palmitoyl-CoA; hydron; water; phosphate; PA(16:0/16:1(9Z)); CL(10:0/14:1(9Z)/16:1(11Z)/24:1(11Z)); 1-MLCL(0:0/16:0/16:0/16:0); 2-MLCL(16:0/16:0/16:0/0:0); CDP-DG(10:0/14:1(9Z)); CDP-DG(16:1(11Z)/24:1(11Z)); PA(10:0/14:1(9Z)); PGP(16:0/16:0); PG(16:0/16:0); Glycerone phosphate

Reactions of these enzymes among the pathway's metabolites:
1. PA(10:0/14:1(9Z)) + Hydrogen Ion + Cytidine triphosphate => Pyrophosphate + CDP-DG(10:0/14:1(9Z)); enzyme: Phosphatidate cytidylyltransferase (CDS1), Phosphatidate cytidylyltransferase, mitochondrial (TAM41)
2. CDP-DG(10:0/14:1(9Z)) + Glycerol 3-phosphate => PGP(16:0/16:0) + Hydrogen Ion + Cytidine monophosphate; enzyme: CDP-diacylglycerol--glycerol-3-phosphate 3-phosphatidyltransferase (PGS1)
3. PGP(16:0/16:0) + water => phosphate + PG(16:0/16:0); enzyme: Phosphatidylglycerophosphatase GEP4, mitochondrial (GEP4)
4. PG(16:0/16:0) + CDP-DG(16:1(11Z)/24:1(11Z)) => Cytidine monophosphate + Hydrogen Ion + CL(10:0/14:1(9Z)/16:1(11Z)/24:1(11Z)); enzyme: Cardiolipin synthase (CRD1)
5. CL(10:0/14:1(9Z)/16:1(11Z)/24:1(11Z)) => 1-MLCL(0:0/16:0/16:0/16:0); enzyme: Cld1p (N1P9W4)
6. 2-MLCL(16:0/16:0/16:0/0:0) => CL(10:0/14:1(9Z)/16:1(11Z)/24:1(11Z)); enzyme: Taz1p (N1NWI7)